One subsystem of Mada106 (Talon-Jost/SynCom), a genome-scale metabolic model of an organism or community that the file does not name: 24 reactions and 9 genes.

reaction | equation | compartment | EC | gene rule | PMID
Acetyl-CoA:acetyl-CoA C-acetyltransferase | 2 Acetyl-CoA <-> CoA + Acetoacetyl-CoA | cytosol | 2.3.1.16, 2.3.1.9 | gnl_DSMZ_unitig_0_quiver_consensus_106268_105099 or gnl_DSMZ_unitig_0_quiver_consensus_1413812_1412655 or gnl_DSMZ_unitig_0_quiver_consensus_1456255_1457439 or gnl_DSMZ_unitig_0_quiver_consensus_39862_41064 or gnl_DSMZ_unitig_0_quiver_consensus_507328_508515 | -
(S)-3-Hydroxybutanoyl-CoA:NAD+ oxidoreductase | NAD + (S)-3-Hydroxybutyryl-CoA <-> H+ + NADH + Acetoacetyl-CoA | cytosol | 1.1.1.35 | gnl_DSMZ_unitig_0_quiver_consensus_41105_43258 | -
butanoyl-CoA:acetyl-CoA C-butanoyltransferase | Acetyl-CoA + Butyryl-CoA <-> CoA + 3-Oxohexanoyl-CoA | cytosol | 2.3.1.9, 2.3.1.16 | gnl_DSMZ_unitig_0_quiver_consensus_1456255_1457514 or gnl_DSMZ_unitig_0_quiver_consensus_2229361_2230407 | -
(S)-Hydroxyhexanoyl-CoA:NAD+ oxidoreductase | NAD + (S)-Hydroxyhexanoyl-CoA <-> H+ + NADH + 3-Oxohexanoyl-CoA | cytosol | 1.1.1.35 | gnl_DSMZ_unitig_0_quiver_consensus_41105_43258 | -
(S)-3-Hydroxybutanoyl-CoA hydro-lyase | (S)-3-Hydroxybutyryl-CoA <-> H2O + Crotonyl-CoA | cytosol | 4.2.1.55 | gnl_DSMZ_unitig_0_quiver_consensus_875199_875924 | -
(3R)-3-Hydroxybutanoyl-CoA hydro-lyase | (R)-3-Hydroxybutanoyl-CoA <-> H2O + Crotonyl-CoA | cytosol | 4.2.1.55 | gnl_DSMZ_unitig_0_quiver_consensus_875199_875924 | -
rxn03874 | H2O + H+ + Crotonyl-CoA <-> 3-Hydroxybutanoyl-CoA | cytosol | 4.2.1.55 | gnl_DSMZ_unitig_0_quiver_consensus_875199_875924 | -
(S)-3-Hydroxyhexadecanoyl-CoA:NAD+ oxidoreductase | NAD + (S)-3-Hydroxyhexadecanoyl-CoA <-> H+ + NADH + 3-Oxopalmitoyl-CoA | cytosol | 1.1.1.35 | gnl_DSMZ_unitig_0_quiver_consensus_41105_43258 | -
(S)-3-Hydroxydodecanoyl-CoA:NAD+ oxidoreductase | NAD + (S)-3-Hydroxydodecanoyl-CoA <-> H+ + NADH + 3-Oxododecanoyl-CoA | cytosol | 1.1.1.35 | gnl_DSMZ_unitig_0_quiver_consensus_41105_43258 | -
(S)-Hydroxydecanoyl-CoA:NAD+ oxidoreductase | NAD + (S)-Hydroxydecanoyl-CoA <-> H+ + NADH + 3-Oxodecanoyl-CoA | cytosol | 1.1.1.35 | gnl_DSMZ_unitig_0_quiver_consensus_41105_43258 | -
(S)-Hydroxyoctanoyl-CoA:NAD+ oxidoreductase | NAD + (S)-Hydroxyoctanoyl-CoA <-> H+ + NADH + 3-Oxooctanoyl-CoA | cytosol | 1.1.1.35 | gnl_DSMZ_unitig_0_quiver_consensus_41105_43258 | -
3alpha,7alpha,24-trihydroxy-5beta-cholestanoyl-CoA:NAD+ oxidoreductase | NAD + 3alpha,7alpha,24-Trihydroxy-5beta-cholestanoyl-CoA <-> H+ + NADH + 3alpha,7alpha-Dihydroxy-5beta-24-oxocholestanoyl-CoA | cytosol | 1.1.1.35 | gnl_DSMZ_unitig_0_quiver_consensus_41105_43258 | -
3alpha,7alpha,12alpha,24-tetrahydroxy-5beta-cholestanoyl-CoA:NAD+ oxidoreductase | NAD + 3alpha,7alpha,12alpha,24-Tetrahydroxy-5beta-cholestanoyl-CoA <-> H+ + NADH + 3alpha,7alpha,12alpha-Trihydroxy-5beta-24-oxocholestanoyl-CoA | cytosol | 1.1.1.35 | gnl_DSMZ_unitig_0_quiver_consensus_41105_43258 | -
3alpha,7alpha,12alpha,24-tetrahydroxy-5beta-cholestanoyl-CoA:NAD+ oxidoreductase | NAD + (24R,25R)-3alpha,7alpha,12alpha,24-Tetrahydroxy-5beta-cholestan-26- oyl-CoA <-> H+ + NADH + 3alpha,7alpha,12alpha-Trihydroxy-5beta-24-oxocholestanoyl-CoA | cytosol | 1.1.1.35 | gnl_DSMZ_unitig_0_quiver_consensus_41105_43258 | -
(3S)-3-Hydroxyacyl-CoA:NAD+ oxidoreductase | NAD + (Hydroxymethylphenyl)succinyl-CoA <-> H+ + NADH + Benzoylsuccinyl-CoA | cytosol | 1.1.1.35 | gnl_DSMZ_unitig_0_quiver_consensus_41105_43258 | -
(S)-3-hydroxyacyl-CoA:NAD+ oxidoreductase | H+ + NADH + 3-Oxoadipyl-CoA -> NAD + (3S)-3-Hydroxyadipyl-CoA | cytosol | 1.1.1.35 | gnl_DSMZ_unitig_0_quiver_consensus_41105_43258 | -
(3S)-3-Hydroxyacyl-CoA:NAD+ oxidoreductase | NAD + (S)-3-Hydroxyacyl-CoA <-> H+ + NADH + 3-Oxoacyl-CoA | cytosol | 1.1.1.35 | gnl_DSMZ_unitig_0_quiver_consensus_41105_43258 | -
(S)-3-Hydroxytetradecanoyl-CoA:NAD+ oxidoreductase | H+ + NADH + 3-Oxotetradecanoyl-CoA -> NAD + (S)-3-Hydroxytetradecanoyl-CoA | cytosol | 1.1.1.35 | gnl_DSMZ_unitig_0_quiver_consensus_41105_43258 | -
rxn07680 | NAD + 3-Hydroxy-OPC8-CoA <-> H+ + NADH + 3-Oxo-OPC8-CoA | cytosol | 1.1.1.35 | gnl_DSMZ_unitig_0_quiver_consensus_41105_43258 | -
rxn07684 | NAD + 3-Hydroxy-OPC6-CoA <-> H+ + NADH + 3-Oxo-OPC6-CoA | cytosol | 1.1.1.35 | gnl_DSMZ_unitig_0_quiver_consensus_41105_43258 | -
rxn07688 | NAD + 3-Hydroxy-OPC4-CoA <-> H+ + NADH + 3-Oxo-OPC4-CoA | cytosol | 1.1.1.35 | gnl_DSMZ_unitig_0_quiver_consensus_41105_43258 | -
3-hydroxy-5-methylhex-4-enoyl-CoA:NAD+ oxidoreductase | NAD + 3-Hydroxy-5-methylhex-4-enoyl-CoA <-> H+ + NADH + 5-Methyl-3-oxo-4-hexenoyl-CoA | cytosol | 1.1.1.35 | gnl_DSMZ_unitig_0_quiver_consensus_41105_43258 | -
3-hydroxyacyl-CoA dehydrogenase (3-oxooctadecanoyl-CoA) | NAD + (S)-3-Hydroxyoctadecanoyl-CoA -> H+ + NADH + 3-Oxostearoyl-CoA | cytosol | 1.1.1.35 | gnl_DSMZ_unitig_0_quiver_consensus_41105_43258 | -
3-Hydroxy-2-methylpropanoate:NAD+ oxidoreductase | NAD + (2R)-3-hydroxy-2-methylpropanoate <-> H+ + NADH + (2S)-2-methyl-3-oxopropanoate | cytosol | 1.1.1.35 | gnl_DSMZ_unitig_0_quiver_consensus_41105_43258 | -

Genes: gnl_DSMZ_unitig_0_quiver_consensus_106268_105099, gnl_DSMZ_unitig_0_quiver_consensus_1413812_1412655, gnl_DSMZ_unitig_0_quiver_consensus_1456255_1457439, gnl_DSMZ_unitig_0_quiver_consensus_39862_41064, gnl_DSMZ_unitig_0_quiver_consensus_507328_508515, gnl_DSMZ_unitig_0_quiver_consensus_1456255_1457514, gnl_DSMZ_unitig_0_quiver_consensus_2229361_2230407, gnl_DSMZ_unitig_0_quiver_consensus_41105_43258, gnl_DSMZ_unitig_0_quiver_consensus_875199_875924

Subsystem: pyruvate fermentation to butanol II (engineered)